Pathway: Other glycan degradation - Acetobacter pasteurianus IFO 3283-01-42C
KEGG pathway apw00511
Organism: Acetobacter pasteurianus IFO 3283-01-42C (Prokaryotes > Bacteria > Alphaproteobacteria > Acetobacter)
Genes are placed on KEGG's reference pathway by orthology. The organism may not use every step.
Class: Metabolism > Glycan biosynthesis and metabolism

Genes:
  APA42C_04270: beta-N-acetylhexosaminidase [K12373; EC 3.2.1.52]
